A KEGG organism pathway
Organism: Acinetobacter baumannii MDR-ZJ06 (Prokaryotes > Bacteria > other Gammaproteobacteria > Acinetobacter) (part 1 of 8)
Derived from the reference map by orthology, which does not show that the pathway is active here.

Reaction sequence 1:
1) Acetyl-[acyl-carrier protein] + Malonyl-[acyl-carrier protein] <=> Acetoacetyl-[acp]. Acetyl-[acyl-carrier protein] + Malonyl-[acyl-carrier protein] <=> Acetoacetyl-[acp] + CO2 + Acyl-carrier protein (R04355, EC 2.3.1.179, 2.3.1.41). Catalysed by 3-oxoacyl-[acyl-carrier-protein] synthase I: ABZJ_00113, ABZJ_00562, ABZJ_00854; 3-oxoacyl-[acyl-carrier-protein] synthase II: ABZJ_00565.
2) Acetoacetyl-[acp] <=> (3R)-3-Hydroxybutanoyl-[acyl-carrier protein]. (3R)-3-Hydroxybutanoyl-[acyl-carrier protein] + NADP+ <=> Acetoacetyl-[acp] + NADPH + H+ (R04533, EC 1.1.1.100). Catalysed by 3-oxoacyl-[acyl-carrier protein] reductase: fabG (ABZJ_00564), fabG (ABZJ_00818), ABZJ_01610, ABZJ_02125, ABZJ_02151, ABZJ_02406.
3) (3R)-3-Hydroxybutanoyl-[acyl-carrier protein] <=> But-2-enoyl-[acyl-carrier protein]. (3R)-3-Hydroxybutanoyl-[acyl-carrier protein] <=> But-2-enoyl-[acyl-carrier protein] + H2O (R04428, EC 4.2.1.59). Catalysed by 3-hydroxyacyl-[acyl-carrier-protein] dehydratase: fabZ (ABZJ_02269).
4) But-2-enoyl-[acyl-carrier protein] <=> Butyryl-[acp]. Butyryl-[acp] + NAD+ <=> But-2-enoyl-[acyl-carrier protein] + NADH + H+ (R04429, EC 1.3.1.9). Catalysed by enoyl-[acyl-carrier protein] reductase I: ABZJ_00574. Alternatively: Butyryl-[acp] + NADP+ <=> But-2-enoyl-[acyl-carrier protein] + NADPH + H+ (R04430, EC 1.3.1.10). Catalysed by enoyl-[acyl-carrier protein] reductase I: ABZJ_00574.
5) Butyryl-[acp] + Malonyl-[acyl-carrier protein] <=> 3-Oxohexanoyl-[acp]. Butyryl-[acp] + Malonyl-[acyl-carrier protein] <=> 3-Oxohexanoyl-[acp] + CO2 + Acyl-carrier protein (R04952, EC 2.3.1.179, 2.3.1.41). Catalysed by 3-oxoacyl-[acyl-carrier-protein] synthase I: ABZJ_00113, ABZJ_00562, ABZJ_00854; 3-oxoacyl-[acyl-carrier-protein] synthase II: ABZJ_00565.
6) 3-Oxohexanoyl-[acp] <=> (3R)-3-Hydroxyhexanoyl-[acyl-carrier protein]. (3R)-3-Hydroxyhexanoyl-[acyl-carrier protein] + NADP+ <=> 3-Oxohexanoyl-[acp] + NADPH + H+ (R04953, EC 1.1.1.100). Catalysed by 3-oxoacyl-[acyl-carrier protein] reductase: fabG, ABZJ_01610, ABZJ_02125, ABZJ_02151, ABZJ_02406.
7) (3R)-3-Hydroxyhexanoyl-[acyl-carrier protein] <=> trans-Hex-2-enoyl-[acp]. (3R)-3-Hydroxyhexanoyl-[acyl-carrier protein] <=> trans-Hex-2-enoyl-[acp] + H2O (R04954, EC 4.2.1.59). Catalysed by 3-hydroxyacyl-[acyl-carrier-protein] dehydratase: fabZ.
8) trans-Hex-2-enoyl-[acp] <=> Hexanoyl-[acp]. Hexanoyl-[acp] + NAD+ <=> trans-Hex-2-enoyl-[acp] + NADH + H+ (R04955, EC 1.3.1.9). Catalysed by enoyl-[acyl-carrier protein] reductase I: ABZJ_00574. Alternatively: Hexanoyl-[acp] + NADP+ <=> trans-Hex-2-enoyl-[acp] + NADPH + H+ (R04956, EC 1.3.1.10). Catalysed by enoyl-[acyl-carrier protein] reductase I: ABZJ_00574.
9) Hexanoyl-[acp] + Malonyl-[acyl-carrier protein] <=> 3-Oxooctanoyl-[acp]. Hexanoyl-[acp] + Malonyl-[acyl-carrier protein] <=> 3-Oxooctanoyl-[acp] + CO2 + Acyl-carrier protein (R04957, EC 2.3.1.179, 2.3.1.41). Catalysed by 3-oxoacyl-[acyl-carrier-protein] synthase I: ABZJ_00113, ABZJ_00562, ABZJ_00854; 3-oxoacyl-[acyl-carrier-protein] synthase II: ABZJ_00565.
10) 3-Oxooctanoyl-[acp] <=> (3R)-3-Hydroxyoctanoyl-[acyl-carrier protein]. (3R)-3-Hydroxyoctanoyl-[acyl-carrier protein] + NADP+ <=> 3-Oxooctanoyl-[acp] + NADPH + H+ (R04536, EC 1.1.1.100). Catalysed by 3-oxoacyl-[acyl-carrier protein] reductase: fabG, ABZJ_01610, ABZJ_02125, ABZJ_02151, ABZJ_02406.
11) (3R)-3-Hydroxyoctanoyl-[acyl-carrier protein] <=> trans-Oct-2-enoyl-[acp]. (3R)-3-Hydroxyoctanoyl-[acyl-carrier protein] <=> trans-Oct-2-enoyl-[acp] + H2O (R04537, EC 4.2.1.59). Catalysed by 3-hydroxyacyl-[acyl-carrier-protein] dehydratase: fabZ.
12) trans-Oct-2-enoyl-[acp] <=> Octanoyl-[acp]. Octanoyl-[acp] + NAD+ <=> trans-Oct-2-enoyl-[acp] + NADH + H+ (R04958, EC 1.3.1.9). Catalysed by enoyl-[acyl-carrier protein] reductase I: ABZJ_00574. Alternatively: Octanoyl-[acp] + NADP+ <=> trans-Oct-2-enoyl-[acp] + NADPH + H+ (R04959, EC 1.3.1.10). Catalysed by enoyl-[acyl-carrier protein] reductase I: ABZJ_00574.
13) Octanoyl-[acp] + Malonyl-[acyl-carrier protein] <=> 3-Oxodecanoyl-[acp]. Octanoyl-[acp] + Malonyl-[acyl-carrier protein] <=> 3-Oxodecanoyl-[acp] + CO2 + Acyl-carrier protein (R04960, EC 2.3.1.179, 2.3.1.41). Catalysed by 3-oxoacyl-[acyl-carrier-protein] synthase I: ABZJ_00113, ABZJ_00562, ABZJ_00854; 3-oxoacyl-[acyl-carrier-protein] synthase II: ABZJ_00565.
14) 3-Oxodecanoyl-[acp] <=> (3R)-3-Hydroxydecanoyl-[acyl-carrier protein]. (3R)-3-Hydroxydecanoyl-[acyl-carrier protein] + NADP+ <=> 3-Oxodecanoyl-[acp] + NADPH (R04534, EC 1.1.1.100). Catalysed by 3-oxoacyl-[acyl-carrier protein] reductase: fabG, ABZJ_01610, ABZJ_02125, ABZJ_02151, ABZJ_02406.
15) (3R)-3-Hydroxydecanoyl-[acyl-carrier protein] <=> trans-Dec-2-enoyl-[acp]. (3R)-3-Hydroxydecanoyl-[acyl-carrier protein] <=> trans-Dec-2-enoyl-[acp] + H2O (R04535, EC 4.2.1.59). Catalysed by 3-hydroxyacyl-[acyl-carrier-protein] dehydratase: fabZ.
16) trans-Dec-2-enoyl-[acp] <=> Decanoyl-[acp]. Decanoyl-[acp] + NAD+ <=> trans-Dec-2-enoyl-[acp] + NADH + H+ (R04961, EC 1.3.1.9). Catalysed by enoyl-[acyl-carrier protein] reductase I: ABZJ_00574. Alternatively: Decanoyl-[acp] + NADP+ <=> trans-Dec-2-enoyl-[acp] + NADPH + H+ (R04962, EC 1.3.1.10). Catalysed by enoyl-[acyl-carrier protein] reductase I: ABZJ_00574.
17) Decanoyl-[acp] + Malonyl-[acyl-carrier protein] <=> 3-Oxododecanoyl-[acp]. Decanoyl-[acp] + Malonyl-[acyl-carrier protein] <=> 3-Oxododecanoyl-[acp] + CO2 + Acyl-carrier protein (R04963, EC 2.3.1.179, 2.3.1.41). Catalysed by 3-oxoacyl-[acyl-carrier-protein] synthase I: ABZJ_00113, ABZJ_00562, ABZJ_00854; 3-oxoacyl-[acyl-carrier-protein] synthase II: ABZJ_00565.
18) 3-Oxododecanoyl-[acp] <=> (3R)-3-Hydroxydodecanoyl-[acyl-carrier protein]. (3R)-3-Hydroxydodecanoyl-[acyl-carrier protein] + NADP+ <=> 3-Oxododecanoyl-[acp] + NADPH + H+ (R04964, EC 1.1.1.100). Catalysed by 3-oxoacyl-[acyl-carrier protein] reductase: fabG, ABZJ_01610, ABZJ_02125, ABZJ_02151, ABZJ_02406.
19) (3R)-3-Hydroxydodecanoyl-[acyl-carrier protein] <=> trans-Dodec-2-enoyl-[acp]. (3R)-3-Hydroxydodecanoyl-[acyl-carrier protein] <=> trans-Dodec-2-enoyl-[acp] + H2O (R04965, EC 4.2.1.59). Catalysed by 3-hydroxyacyl-[acyl-carrier-protein] dehydratase: fabZ.
20) trans-Dodec-2-enoyl-[acp] <=> Dodecanoyl-[acyl-carrier protein]. Dodecanoyl-[acyl-carrier protein] + NAD+ <=> trans-Dodec-2-enoyl-[acp] + NADH + H+ (R04724, EC 1.3.1.9). Catalysed by enoyl-[acyl-carrier protein] reductase I: ABZJ_00574. Alternatively: Dodecanoyl-[acyl-carrier protein] + NADP+ <=> trans-Dodec-2-enoyl-[acp] + NADPH + H+ (R04725, EC 1.3.1.10). Catalysed by enoyl-[acyl-carrier protein] reductase I: ABZJ_00574.
21) Dodecanoyl-[acyl-carrier protein] + Malonyl-[acyl-carrier protein] <=> 3-Oxotetradecanoyl-[acp]. Dodecanoyl-[acyl-carrier protein] + Malonyl-[acyl-carrier protein] <=> 3-Oxotetradecanoyl-[acp] + CO2 + Acyl-carrier protein (R04726, EC 2.3.1.179, 2.3.1.41). Catalysed by 3-oxoacyl-[acyl-carrier-protein] synthase I: ABZJ_00113, ABZJ_00562, ABZJ_00854; 3-oxoacyl-[acyl-carrier-protein] synthase II: ABZJ_00565.
22) 3-Oxotetradecanoyl-[acp] <=> (3R)-3-Hydroxytetradecanoyl-[acyl-carrier protein]. (3R)-3-Hydroxytetradecanoyl-[acyl-carrier protein] + NADP+ <=> 3-Oxotetradecanoyl-[acp] + NADPH + H+ (R04566, EC 1.1.1.100). Catalysed by 3-oxoacyl-[acyl-carrier protein] reductase: fabG, ABZJ_01610, ABZJ_02125, ABZJ_02151, ABZJ_02406.
23) (3R)-3-Hydroxytetradecanoyl-[acyl-carrier protein] <=> trans-Tetradec-2-enoyl-[acp]. (3R)-3-Hydroxytetradecanoyl-[acyl-carrier protein] <=> trans-Tetradec-2-enoyl-[acp] + H2O (R04568, EC 4.2.1.59). Catalysed by 3-hydroxyacyl-[acyl-carrier-protein] dehydratase: fabZ.
24) trans-Tetradec-2-enoyl-[acp] <=> Tetradecanoyl-[acp]. Tetradecanoyl-[acp] + NAD+ <=> trans-Tetradec-2-enoyl-[acp] + NADH + H+ (R04966, EC 1.3.1.9). Catalysed by enoyl-[acyl-carrier protein] reductase I: ABZJ_00574. Alternatively: Tetradecanoyl-[acp] + NADP+ <=> trans-Tetradec-2-enoyl-[acp] + NADPH + H+ (R04967, EC 1.3.1.10). Catalysed by enoyl-[acyl-carrier protein] reductase I: ABZJ_00574.
25) Tetradecanoyl-[acp] + Malonyl-[acyl-carrier protein] <=> 3-Oxohexadecanoyl-[acp]. Tetradecanoyl-[acp] + Malonyl-[acyl-carrier protein] <=> 3-Oxohexadecanoyl-[acp] + CO2 + Acyl-carrier protein (R04968, EC 2.3.1.179, 2.3.1.41). Catalysed by 3-oxoacyl-[acyl-carrier-protein] synthase I: ABZJ_00113, ABZJ_00562, ABZJ_00854; 3-oxoacyl-[acyl-carrier-protein] synthase II: ABZJ_00565.
26) 3-Oxohexadecanoyl-[acp] <=> (3R)-3-Hydroxypalmitoyl-[acyl-carrier protein]. (3R)-3-Hydroxypalmitoyl-[acyl-carrier protein] + NADP+ <=> 3-Oxohexadecanoyl-[acp] + NADPH + H+ (R04543, EC 1.1.1.100). Catalysed by 3-oxoacyl-[acyl-carrier protein] reductase: fabG, ABZJ_01610, ABZJ_02125, ABZJ_02151, ABZJ_02406.
27) (3R)-3-Hydroxypalmitoyl-[acyl-carrier protein] <=> trans-Hexadec-2-enoyl-[acp]. (3R)-3-Hydroxypalmitoyl-[acyl-carrier protein] <=> trans-Hexadec-2-enoyl-[acp] + H2O (R04544, EC 4.2.1.59). Catalysed by 3-hydroxyacyl-[acyl-carrier-protein] dehydratase: fabZ.
28) trans-Hexadec-2-enoyl-[acp] <=> Hexadecanoyl-[acp]. Hexadecanoyl-[acp] + NAD+ <=> trans-Hexadec-2-enoyl-[acp] + NADH + H+ (R04969, EC 1.3.1.9). Catalysed by enoyl-[acyl-carrier protein] reductase I: ABZJ_00574. Alternatively: Hexadecanoyl-[acp] + NADP+ <=> trans-Hexadec-2-enoyl-[acp] + NADPH + H+ (R04970, EC 1.3.1.10). Catalysed by enoyl-[acyl-carrier protein] reductase I: ABZJ_00574.

Reaction sequence 2 (genes listed for only part of it):
1) Palmitoyl-CoA <=> trans-Hexadec-2-enoyl-CoA. Palmitoyl-CoA + FAD <=> trans-Hexadec-2-enoyl-CoA + FADH2 (R01279, EC 1.3.8.7, 1.3.8.8, 1.3.99.-). Catalysed by acyl-CoA dehydrogenase: ABZJ_01828, ABZJ_02126, ABZJ_02165, ABZJ_03395; long-chain-acyl-CoA dehydrogenase: ABZJ_02669, ABZJ_03433; acyl-CoA dehydrogenase: ABZJ_02726.
2) trans-Hexadec-2-enoyl-CoA <=> (S)-3-Hydroxyhexadecanoyl-CoA. (S)-3-Hydroxyhexadecanoyl-CoA <=> trans-Hexadec-2-enoyl-CoA + H2O (R04738, EC 4.2.1.17). Catalysed by enoyl-CoA hydratase: ABZJ_00135, ABZJ_01503, ABZJ_01555; 3-hydroxyacyl-CoA dehydrogenase / enoyl-CoA hydratase / 3-hydroxybutyryl-CoA epimerase: ABZJ_03286; 3-hydroxyacyl-CoA dehydrogenase / enoyl-CoA hydratase / 3-hydroxybutyryl-CoA epimerase / enoyl-CoA isomerase: fadB (ABZJ_00349).
3) (S)-3-Hydroxyhexadecanoyl-CoA <=> 3-Oxopalmitoyl-CoA. (S)-3-Hydroxyhexadecanoyl-CoA + NAD+ <=> 3-Oxopalmitoyl-CoA + NADH + H+ (R04737, EC 1.1.1.35). Catalysed by 3-hydroxyacyl-CoA dehydrogenase / enoyl-CoA hydratase / 3-hydroxybutyryl-CoA epimerase: ABZJ_03286; 3-hydroxyacyl-CoA dehydrogenase / enoyl-CoA hydratase / 3-hydroxybutyryl-CoA epimerase / enoyl-CoA isomerase: fadB.
4) 3-Oxopalmitoyl-CoA <=> Tetradecanoyl-CoA + Acetyl-CoA. Tetradecanoyl-CoA + Acetyl-CoA <=> CoA + 3-Oxopalmitoyl-CoA (R03991, EC 2.3.1.16). Catalysed by acetyl-CoA acyltransferase: fadA (ABZJ_00348).
5) Tetradecanoyl-CoA <=> trans-Tetradec-2-enoyl-CoA. Tetradecanoyl-CoA + FAD <=> trans-Tetradec-2-enoyl-CoA + FADH2 (R03990, EC 1.3.8.7, 1.3.8.8, 1.3.99.-). Catalysed by acyl-CoA dehydrogenase: ABZJ_01828, ABZJ_02126, ABZJ_02165, ABZJ_03395; long-chain-acyl-CoA dehydrogenase: ABZJ_02669, ABZJ_03433; acyl-CoA dehydrogenase: ABZJ_02726.
6) trans-Tetradec-2-enoyl-CoA <=> (S)-3-Hydroxytetradecanoyl-CoA. (S)-3-Hydroxytetradecanoyl-CoA <=> trans-Tetradec-2-enoyl-CoA + H2O (R04740, EC 4.2.1.17). Catalysed by enoyl-CoA hydratase: ABZJ_00135, ABZJ_01503, ABZJ_01555; 3-hydroxyacyl-CoA dehydrogenase / enoyl-CoA hydratase / 3-hydroxybutyryl-CoA epimerase: ABZJ_03286; 3-hydroxyacyl-CoA dehydrogenase / enoyl-CoA hydratase / 3-hydroxybutyryl-CoA epimerase / enoyl-CoA isomerase: fadB.
7) (S)-3-Hydroxytetradecanoyl-CoA <=> 3-Oxotetradecanoyl-CoA. (S)-3-Hydroxytetradecanoyl-CoA + NAD+ <=> 3-Oxotetradecanoyl-CoA + NADH (R04739, EC 1.1.1.35). Catalysed by 3-hydroxyacyl-CoA dehydrogenase / enoyl-CoA hydratase / 3-hydroxybutyryl-CoA epimerase: ABZJ_03286; 3-hydroxyacyl-CoA dehydrogenase / enoyl-CoA hydratase / 3-hydroxybutyryl-CoA epimerase / enoyl-CoA isomerase: fadB.
8) 3-Oxotetradecanoyl-CoA <=> Lauroyl-CoA + Acetyl-CoA. Lauroyl-CoA + Acetyl-CoA <=> CoA + 3-Oxotetradecanoyl-CoA (R03858, EC 2.3.1.16). Catalysed by acetyl-CoA acyltransferase: fadA.
9) Lauroyl-CoA <=> 2-trans-Dodecenoyl-CoA. Lauroyl-CoA + FAD <=> 2-trans-Dodecenoyl-CoA + FADH2 (R03857, EC 1.3.8.7, 1.3.8.8, 1.3.99.-). Catalysed by acyl-CoA dehydrogenase: ABZJ_01828, ABZJ_02126, ABZJ_02165, ABZJ_03395; long-chain-acyl-CoA dehydrogenase: ABZJ_02669, ABZJ_03433; acyl-CoA dehydrogenase: ABZJ_02726.
10) 2-trans-Dodecenoyl-CoA <=> (S)-3-Hydroxydodecanoyl-CoA. (S)-3-Hydroxydodecanoyl-CoA <=> 2-trans-Dodecenoyl-CoA + H2O (R04170, EC 4.2.1.17). Catalysed by enoyl-CoA hydratase: ABZJ_00135, ABZJ_01503, ABZJ_01555; 3-hydroxyacyl-CoA dehydrogenase / enoyl-CoA hydratase / 3-hydroxybutyryl-CoA epimerase: ABZJ_03286; 3-hydroxyacyl-CoA dehydrogenase / enoyl-CoA hydratase / 3-hydroxybutyryl-CoA epimerase / enoyl-CoA isomerase: fadB.
11) (S)-3-Hydroxydodecanoyl-CoA <=> 3-Oxododecanoyl-CoA. (S)-3-Hydroxydodecanoyl-CoA + NAD+ <=> 3-Oxododecanoyl-CoA + NADH + H+ (R04741, EC 1.1.1.35). Catalysed by 3-hydroxyacyl-CoA dehydrogenase / enoyl-CoA hydratase / 3-hydroxybutyryl-CoA epimerase: ABZJ_03286; 3-hydroxyacyl-CoA dehydrogenase / enoyl-CoA hydratase / 3-hydroxybutyryl-CoA epimerase / enoyl-CoA isomerase: fadB.
12) 3-Oxododecanoyl-CoA <=> Decanoyl-CoA + Acetyl-CoA. Decanoyl-CoA + Acetyl-CoA <=> CoA + 3-Oxododecanoyl-CoA (R04742, EC 2.3.1.16). Catalysed by acetyl-CoA acyltransferase: fadA.
13) Decanoyl-CoA <=> trans-Dec-2-enoyl-CoA. Decanoyl-CoA + FAD <=> trans-Dec-2-enoyl-CoA + FADH2 (R04754, EC 1.3.8.7, 1.3.8.8, 1.3.99.-). Catalysed by acyl-CoA dehydrogenase: ABZJ_01828, ABZJ_02126, ABZJ_02165, ABZJ_03395; long-chain-acyl-CoA dehydrogenase: ABZJ_02669, ABZJ_03433; acyl-CoA dehydrogenase: ABZJ_02726.
14) trans-Dec-2-enoyl-CoA <=> (S)-Hydroxydecanoyl-CoA. (S)-Hydroxydecanoyl-CoA <=> trans-Dec-2-enoyl-CoA + H2O (R04744, EC 4.2.1.17). Catalysed by enoyl-CoA hydratase: ABZJ_00135, ABZJ_01503, ABZJ_01555; 3-hydroxyacyl-CoA dehydrogenase / enoyl-CoA hydratase / 3-hydroxybutyryl-CoA epimerase: ABZJ_03286; 3-hydroxyacyl-CoA dehydrogenase / enoyl-CoA hydratase / 3-hydroxybutyryl-CoA epimerase / enoyl-CoA isomerase: fadB.
15) (S)-Hydroxydecanoyl-CoA <=> 3-Oxodecanoyl-CoA. Reaction R04743. No gene is listed for this step.
16) 3-Oxodecanoyl-CoA <=> Octanoyl-CoA + Acetyl-CoA. Octanoyl-CoA + Acetyl-CoA <=> CoA + 3-Oxodecanoyl-CoA (R03778, EC 2.3.1.16). Catalysed by acetyl-CoA acyltransferase: fadA.
17) Octanoyl-CoA <=> trans-Oct-2-enoyl-CoA. Octanoyl-CoA + FAD <=> trans-Oct-2-enoyl-CoA + FADH2 (R03777, EC 1.3.8.7, 1.3.8.8, 1.3.99.-). Catalysed by acyl-CoA dehydrogenase: ABZJ_01828, ABZJ_02126, ABZJ_02165, ABZJ_03395; long-chain-acyl-CoA dehydrogenase: ABZJ_02669, ABZJ_03433; acyl-CoA dehydrogenase: ABZJ_02726.
18) trans-Oct-2-enoyl-CoA <=> (S)-3-Hydroxyoctanoyl-CoA. (S)-3-Hydroxyoctanoyl-CoA <=> trans-Oct-2-enoyl-CoA + H2O (R04746, EC 4.2.1.17). Catalysed by enoyl-CoA hydratase: ABZJ_00135, ABZJ_01503, ABZJ_01555; 3-hydroxyacyl-CoA dehydrogenase / enoyl-CoA hydratase / 3-hydroxybutyryl-CoA epimerase: ABZJ_03286; 3-hydroxyacyl-CoA dehydrogenase / enoyl-CoA hydratase / 3-hydroxybutyryl-CoA epimerase / enoyl-CoA isomerase: fadB.
19) (S)-3-Hydroxyoctanoyl-CoA <=> 3-Oxooctanoyl-CoA. (S)-3-Hydroxyoctanoyl-CoA + NAD+ <=> 3-Oxooctanoyl-CoA + NADH + H+ (R04745, EC 1.1.1.35). Catalysed by 3-hydroxyacyl-CoA dehydrogenase / enoyl-CoA hydratase / 3-hydroxybutyryl-CoA epimerase: ABZJ_03286; 3-hydroxyacyl-CoA dehydrogenase / enoyl-CoA hydratase / 3-hydroxybutyryl-CoA epimerase / enoyl-CoA isomerase: fadB.
20) 3-Oxooctanoyl-CoA <=> Hexanoyl-CoA + Acetyl-CoA. Hexanoyl-CoA + Acetyl-CoA <=> CoA + 3-Oxooctanoyl-CoA (R04747, EC 2.3.1.16). Catalysed by acetyl-CoA acyltransferase: fadA.
21) Hexanoyl-CoA <=> trans-Hex-2-enoyl-CoA. Hexanoyl-CoA + FAD <=> trans-Hex-2-enoyl-CoA + FADH2 (R04751, EC 1.3.8.1, 1.3.8.7, 1.3.8.8, 1.3.99.-). Catalysed by butyryl-CoA dehydrogenase: ABZJ_00134; acyl-CoA dehydrogenase: ABZJ_01828, ABZJ_02126, ABZJ_02165, ABZJ_03395; long-chain-acyl-CoA dehydrogenase: ABZJ_02669, ABZJ_03433; acyl-CoA dehydrogenase: ABZJ_02726.
22) trans-Hex-2-enoyl-CoA <=> (S)-Hydroxyhexanoyl-CoA. (S)-Hydroxyhexanoyl-CoA <=> trans-Hex-2-enoyl-CoA + H2O (R04749, EC 4.2.1.17). Catalysed by enoyl-CoA hydratase: ABZJ_00135, ABZJ_01503, ABZJ_01555; 3-hydroxyacyl-CoA dehydrogenase / enoyl-CoA hydratase / 3-hydroxybutyryl-CoA epimerase: ABZJ_03286; 3-hydroxyacyl-CoA dehydrogenase / enoyl-CoA hydratase / 3-hydroxybutyryl-CoA epimerase / enoyl-CoA isomerase: fadB.
23) (S)-Hydroxyhexanoyl-CoA <=> 3-Oxohexanoyl-CoA. (S)-Hydroxyhexanoyl-CoA + NAD+ <=> 3-Oxohexanoyl-CoA + NADH + H+ (R04748, EC 1.1.1.35). Catalysed by 3-hydroxyacyl-CoA dehydrogenase / enoyl-CoA hydratase / 3-hydroxybutyryl-CoA epimerase: ABZJ_03286; 3-hydroxyacyl-CoA dehydrogenase / enoyl-CoA hydratase / 3-hydroxybutyryl-CoA epimerase / enoyl-CoA isomerase: fadB.
24) 3-Oxohexanoyl-CoA <=> Butanoyl-CoA + Acetyl-CoA. Acetyl-CoA + Butanoyl-CoA <=> CoA + 3-Oxohexanoyl-CoA (R01177, EC 2.3.1.16, 2.3.1.9). Catalysed by acetyl-CoA C-acetyltransferase: ABZJ_01934, ABZJ_02407, ABZJ_03275, ABZJ_03285; acetyl-CoA acyltransferase: fadA.
25) Butanoyl-CoA <=> Crotonoyl-CoA. Butanoyl-CoA + FAD <=> FADH2 + Crotonoyl-CoA (R01175, EC 1.3.8.1, 1.3.8.7, 1.3.99.-). Catalysed by butyryl-CoA dehydrogenase: ABZJ_00134; acyl-CoA dehydrogenase: ABZJ_01828, ABZJ_02126, ABZJ_02165, ABZJ_03395; acyl-CoA dehydrogenase: ABZJ_02726.
26) Crotonoyl-CoA <=> (S)-3-Hydroxybutanoyl-CoA. (S)-3-Hydroxybutanoyl-CoA <=> Crotonoyl-CoA + H2O (R03026, EC 4.2.1.17). Catalysed by enoyl-CoA hydratase: ABZJ_00135, ABZJ_01503, ABZJ_01555; 3-hydroxyacyl-CoA dehydrogenase / enoyl-CoA hydratase / 3-hydroxybutyryl-CoA epimerase: ABZJ_03286; 3-hydroxyacyl-CoA dehydrogenase / enoyl-CoA hydratase / 3-hydroxybutyryl-CoA epimerase / enoyl-CoA isomerase: fadB.
27) (S)-3-Hydroxybutanoyl-CoA <=> Acetoacetyl-CoA. (S)-3-Hydroxybutanoyl-CoA + NAD+ <=> Acetoacetyl-CoA + NADH + H+ (R01975, EC 1.1.1.35). Catalysed by 3-hydroxyacyl-CoA dehydrogenase / enoyl-CoA hydratase / 3-hydroxybutyryl-CoA epimerase: ABZJ_03286; 3-hydroxyacyl-CoA dehydrogenase / enoyl-CoA hydratase / 3-hydroxybutyryl-CoA epimerase / enoyl-CoA isomerase: fadB.
28) Acetoacetyl-CoA <=> Acetyl-CoA. 2 Acetyl-CoA <=> CoA + Acetoacetyl-CoA (R00238, EC 2.3.1.16, 2.3.1.9). Catalysed by acetyl-CoA C-acetyltransferase: ABZJ_01934, ABZJ_02407, ABZJ_03275, ABZJ_03285; acetyl-CoA acyltransferase: fadA.

Reaction sequence 3:
1) Acetyl-CoA + Oxaloacetate <=> Citrate. Citrate + CoA <=> Acetyl-CoA + H2O + Oxaloacetate (R00351, EC 2.3.3.1, 2.3.3.5). Catalysed by citrate synthase: ABZJ_03141; 2-methylcitrate synthase: ABZJ_00106.
2) Citrate <=> Isocitrate. Citrate <=> cis-Aconitate + H2O (R01325, EC 4.2.1.3). Catalysed by aconitate hydratase: acnA (ABZJ_00595); aconitate hydratase 2 / 2-methylisocitrate dehydratase: ABZJ_02481. Then: Isocitrate <=> cis-Aconitate + H2O (R01900, EC 4.2.1.3). Catalysed by aconitate hydratase: acnA; aconitate hydratase 2 / 2-methylisocitrate dehydratase: ABZJ_02481. Alternatively: Citrate <=> Isocitrate (R01324, EC 4.2.1.3). Catalysed by aconitate hydratase: acnA; aconitate hydratase 2 / 2-methylisocitrate dehydratase: ABZJ_02481.
3) Isocitrate <=> 2-Oxoglutarate. Isocitrate + NADP+ <=> Oxalosuccinate + NADPH + H+ (R01899, EC 1.1.1.42). Catalysed by isocitrate dehydrogenase: ABZJ_02933, ABZJ_02935. Then: Oxalosuccinate <=> 2-Oxoglutarate + CO2 (R00268, EC 1.1.1.42). Catalysed by isocitrate dehydrogenase: ABZJ_02933, ABZJ_02935. Alternatively: Isocitrate + NADP+ <=> 2-Oxoglutarate + CO2 + NADPH + H+ (R00267, EC 1.1.1.42). Catalysed by isocitrate dehydrogenase: ABZJ_02933, ABZJ_02935.
4) 2-Oxoglutarate + Enzyme N6-(lipoyl)lysine => [Dihydrolipoyllysine-residue succinyltransferase] S-succinyldihydrolipoyllysine. 2-Oxoglutarate + Thiamin diphosphate <=> 3-Carboxy-1-hydroxypropyl-ThPP + CO2 (R00621, EC 1.2.4.2). Catalysed by 2-oxoglutarate dehydrogenase E1 component: ABZJ_03135. Then: 3-Carboxy-1-hydroxypropyl-ThPP + Enzyme N6-(lipoyl)lysine <=> [Dihydrolipoyllysine-residue succinyltransferase] S-succinyldihydrolipoyllysine + Thiamin diphosphate (R03316, EC 1.2.4.2). Catalysed by 2-oxoglutarate dehydrogenase E1 component: ABZJ_03135. Alternatively: 2-Oxoglutarate + Enzyme N6-(lipoyl)lysine <=> [Dihydrolipoyllysine-residue succinyltransferase] S-succinyldihydrolipoyllysine + CO2 (R01700, EC 1.2.4.2). Catalysed by 2-oxoglutarate dehydrogenase E1 component: ABZJ_03135.
5) [Dihydrolipoyllysine-residue succinyltransferase] S-succinyldihydrolipoyllysine => Succinyl-CoA + Enzyme N6-(dihydrolipoyl)lysine. Succinyl-CoA + Enzyme N6-(dihydrolipoyl)lysine <=> CoA + [Dihydrolipoyllysine-residue succinyltransferase] S-succinyldihydrolipoyllysine (R02570, EC 2.3.1.61). Catalysed by 2-oxoglutarate dehydrogenase E2 component (dihydrolipoamide succinyltransferase): odhB (ABZJ_03133).
6) Enzyme N6-(dihydrolipoyl)lysine <=> Enzyme N6-(lipoyl)lysine. Enzyme N6-(dihydrolipoyl)lysine + NAD+ <=> Enzyme N6-(lipoyl)lysine + NADH + H+ (R07618, EC 1.8.1.4). Catalysed by dihydrolipoyl dehydrogenase: lpdA (ABZJ_01903), lpdA (ABZJ_03132), ABZJ_03369.
7) Succinyl-CoA <=> Succinate. ATP + Succinate + CoA <=> ADP + Orthophosphate + Succinyl-CoA (R00405, EC 6.2.1.5). Catalysed by succinyl-CoA synthetase alpha subunit: sucD (ABZJ_03130); succinyl-CoA synthetase beta subunit: ABZJ_03131. Alternatively: Succinyl-CoA + Acetate <=> Acetyl-CoA + Succinate (R10343, EC 2.8.3.18). Catalysed by succinyl-CoA:acetate CoA-transferase: ABZJ_03619.
8) Succinate <=> Fumarate. Quinone + Succinate <=> Hydroquinone + Fumarate (R02164, EC 1.3.5.1). Catalysed by succinate dehydrogenase flavoprotein subunit: ABZJ_03138; succinate dehydrogenase iron-sulfur subunit: ABZJ_03137; succinate dehydrogenase cytochrome b subunit: sdhC (ABZJ_03140); succinate dehydrogenase membrane anchor subunit: sdhD (ABZJ_03139).
9) Fumarate <=> (S)-Malate. (S)-Malate <=> Fumarate + H2O (R01082, EC 4.2.1.2). Catalysed by fumarate hydratase, class I: ABZJ_00522; fumarate hydratase, class II: fumC (ABZJ_02294).
10) (S)-Malate <=> Oxaloacetate. (S)-Malate + NAD+ <=> Oxaloacetate + NADH + H+ (R00342, EC 1.1.1.37). Catalysed by malate dehydrogenase: ABZJ_03404. Alternatively: (S)-Malate + Quinone <=> Oxaloacetate + Hydroquinone (R00361, EC 1.1.5.4). Catalysed by malate dehydrogenase (quinone): ABZJ_01027.

Reaction sequence 4 (genes listed for only part of it):
1) GTP <=> Formamidopyrimidine nucleoside triphosphate. GTP + H2O <=> Formamidopyrimidine nucleoside triphosphate (R00428, EC 3.5.4.16). Catalysed by GTP cyclohydrolase IA: folE (ABZJ_02755).
2) Formamidopyrimidine nucleoside triphosphate <=> 2,5-Diaminopyrimidine nucleoside triphosphate. Formamidopyrimidine nucleoside triphosphate + H2O <=> 2,5-Diaminopyrimidine nucleoside triphosphate + Formate (R05046, EC 3.5.4.16). Catalysed by GTP cyclohydrolase IA: folE.
3) 2,5-Diaminopyrimidine nucleoside triphosphate <=> 2,5-Diamino-6-(5'-triphosphoryl-3',4'-trihydroxy-2'-oxopentyl)-amino-4-oxopyrimidine (R05048, EC 3.5.4.16). Catalysed by GTP cyclohydrolase IA: folE.
4) 2,5-Diamino-6-(5'-triphosphoryl-3',4'-trihydroxy-2'-oxopentyl)-amino-4-oxopyrimidine <=> 7,8-Dihydroneopterin 3'-triphosphate. 7,8-Dihydroneopterin 3'-triphosphate + H2O <=> 2,5-Diamino-6-(5'-triphosphoryl-3',4'-trihydroxy-2'-oxopentyl)-amino-4-oxopyrimidine (R04639, EC 3.5.4.16). Catalysed by GTP cyclohydrolase IA: folE.
5) 7,8-Dihydroneopterin 3'-triphosphate <=> Dihydroneopterin phosphate. Reaction R04638. No gene is listed for this step.
6) Dihydroneopterin phosphate <=> 7,8-Dihydroneopterin. Reaction R04621. No gene is listed for this step.
* Alternative to steps 5-6: 7,8-Dihydroneopterin 3'-triphosphate <=> 7,8-Dihydroneopterin. 7,8-Dihydroneopterin 3'-triphosphate + 3 H2O <=> 7,8-Dihydroneopterin + 3 Orthophosphate (R04620, EC 3.1.3.1). Catalysed by alkaline phosphatase D: ABZJ_03106.
7) 7,8-Dihydroneopterin <=> 6-(Hydroxymethyl)-7,8-dihydropterin. 7,8-Dihydroneopterin <=> Glycolaldehyde + 6-(Hydroxymethyl)-7,8-dihydropterin (R03504, EC 4.1.2.25). Catalysed by 7,8-dihydroneopterin aldolase/epimerase/oxygenase: folB (ABZJ_02495).
8) 6-(Hydroxymethyl)-7,8-dihydropterin <=> 6-Hydroxymethyl-7,8-dihydropterin diphosphate. ATP + 6-(Hydroxymethyl)-7,8-dihydropterin <=> AMP + 6-Hydroxymethyl-7,8-dihydropterin diphosphate (R03503, EC 2.7.6.3). Catalysed by 2-amino-4-hydroxy-6-hydroxymethyldihydropteridine diphosphokinase: folK (ABZJ_00622), ABZJ_02494.
9) From the product of step 7: 6-(Hydroxymethyl)-7,8-dihydropterin <=> Dihydropteroate. 6-(Hydroxymethyl)-7,8-dihydropterin + 4-Aminobenzoate <=> Dihydropteroate + H2O (R03066, EC 2.5.1.15). Catalysed by dihydropteroate synthase: folP (ABZJ_03109); dihydropteroate synthase type 2: sul2 (ABZJ_04360); dihydropteroate synthase type 1: sul1 (ABZJ_01291), sul1 (ABZJ_05060).
10) From the product of step 8: 6-Hydroxymethyl-7,8-dihydropterin diphosphate <=> Dihydropteroate. 6-Hydroxymethyl-7,8-dihydropterin diphosphate + 4-Aminobenzoate <=> Diphosphate + Dihydropteroate (R03067, EC 2.5.1.15). Catalysed by dihydropteroate synthase: folP; dihydropteroate synthase type 2: sul2; dihydropteroate synthase type 1: sul1.
11) Dihydropteroate <=> Dihydrofolate. ATP + Dihydropteroate + L-Glutamate <=> ADP + Orthophosphate + Dihydrofolate (R02237, EC 6.3.2.12, 6.3.2.17). Catalysed by dihydrofolate synthase / folylpolyglutamate synthase: ABZJ_03298.
12) Dihydrofolate <=> Tetrahydrofolate. Tetrahydrofolate + NAD+ <=> Dihydrofolate + NADH + H+ (R00936, EC 1.5.1.3). Catalysed by dihydrofolate reductase: ABZJ_00498. Alternatively: Tetrahydrofolate + NADP+ <=> Dihydrofolate + NADPH + H+ (R00939, EC 1.5.1.3). Catalysed by dihydrofolate reductase: ABZJ_00498.

Reaction sequence 5:
1) 5-Phospho-alpha-D-ribose 1-diphosphate + L-Glutamine <=> 5-Phosphoribosylamine. 5-Phosphoribosylamine + Diphosphate + L-Glutamate <=> L-Glutamine + 5-Phospho-alpha-D-ribose 1-diphosphate + H2O (R01072, EC 2.4.2.14). Catalysed by amidophosphoribosyltransferase: ABZJ_02580.
2) 5-Phosphoribosylamine <=> 5'-Phosphoribosylglycinamide. ATP + 5-Phosphoribosylamine + Glycine <=> ADP + Orthophosphate + 5'-Phosphoribosylglycinamide (R04144, EC 6.3.4.13). Catalysed by phosphoribosylamine---glycine ligase: purD (ABZJ_02542).
3) 5'-Phosphoribosylglycinamide <=> 5'-Phosphoribosyl-N-formylglycinamide. 10-Formyltetrahydrofolate + 5'-Phosphoribosylglycinamide <=> Tetrahydrofolate + 5'-Phosphoribosyl-N-formylglycinamide (R04325, EC 2.1.2.2). Catalysed by phosphoribosylglycinamide formyltransferase 1: ABZJ_03033. Alternatively: Formate + ATP + 5'-Phosphoribosylglycinamide <=> ADP + Orthophosphate + 5'-Phosphoribosyl-N-formylglycinamide (R06974, EC 6.3.1.21). Catalysed by phosphoribosylglycinamide formyltransferase 2: ABZJ_01674.
4) 5'-Phosphoribosyl-N-formylglycinamide <=> 2-(Formamido)-N1-(5'-phosphoribosyl)acetamidine. ATP + 5'-Phosphoribosyl-N-formylglycinamide + L-Glutamine + H2O <=> ADP + Orthophosphate + 2-(Formamido)-N1-(5'-phosphoribosyl)acetamidine + L-Glutamate (R04463, EC 6.3.5.3). Catalysed by phosphoribosylformylglycinamidine synthase: ABZJ_03011.
5) 2-(Formamido)-N1-(5'-phosphoribosyl)acetamidine <=> Aminoimidazole ribotide. ATP + 2-(Formamido)-N1-(5'-phosphoribosyl)acetamidine <=> ADP + Orthophosphate + Aminoimidazole ribotide (R04208, EC 6.3.3.1). Catalysed by phosphoribosylformylglycinamidine cyclo-ligase: ABZJ_03032.
6) Aminoimidazole ribotide <=> 5-Carboxyamino-1-(5-phospho-D-ribosyl)imidazole. ATP + Aminoimidazole ribotide + HCO3- <=> ADP + Orthophosphate + 5-Carboxyamino-1-(5-phospho-D-ribosyl)imidazole (R07404, EC 6.3.4.18). Catalysed by 5-(carboxyamino)imidazole ribonucleotide synthase: ABZJ_00027.
7) 5-Carboxyamino-1-(5-phospho-D-ribosyl)imidazole <=> 1-(5-Phospho-D-ribosyl)-5-amino-4-imidazolecarboxylate (R07405, EC 5.4.99.18). Catalysed by 5-(carboxyamino)imidazole ribonucleotide mutase: purE (ABZJ_00025).

This pathway is Metabolic pathways - Acinetobacter baumannii MDR-ZJ06.
KEGG pathway abz01100
Class: Pathway map
